MAGs_co_1366 (ParkinsonLab/ChickenGIT_modeling): UDP-N-acetylmuramoyl-pentapeptide biosynthesis III (meso-diaminopimelate containing)
Organism: an organism or community that the file does not name
5 reactions and 4 genes.

- Phosphoenolpyruvate + UDP-N-acetylglucosamine → Phosphate + UDP-N-acetylglucosamine enolpyruvate in the cytosol. Phosphoenolpyruvate:UDP-N-acetyl-D-glucosamine 1-carboxyvinyl-transferase (EC 2.5.1.7), encoded by MAGs_co_1366_fna209_1462_173. KEGG R00660; MetaNetX MNXR105032.
- H+ + NADH + UDP-N-acetylglucosamine enolpyruvate → NAD + UDP-MurNAc in the cytosol. UDP-N-acetylmuramate:NADP+ oxidoreductase (EC 1.3.1.98, 1.1.1.158), encoded by MAGs_co_1366_fna41_2912_3787. MetaNetX MNXR108012.
- ATP + L-Alanine + UDP-MurNAc → Phosphate + H+ + ADP + UDP-N-acetylmuramoyl-L-alanine in the cytosol. UDP-N-acetylmuramate:L-alanine ligase (ADP-forming) (EC 6.3.2.8), encoded by MAGs_co_1366_fna15_8741_7434. MetaNetX MNXR105039.
- H+ + NADPH + UDP-N-acetylglucosamine enolpyruvate → NADP + UDP-MurNAc in the cytosol. UDP-N-acetylmuramate:NADP+ oxidoreductase (EC 1.3.1.98, 1.1.1.158), encoded by MAGs_co_1366_fna41_2912_3787. MetaNetX MNXR105041.
- ATP + 2 D-Alanine → Phosphate + H+ + ADP + Ala-Ala in the cytosol. D-AlanineD-Alanine ligase (ADP-forming) (EC 6.3.2.4), encoded by MAGs_co_1366_fna117_4850_3756. KEGG R01150; MetaNetX MNXR95678.

Genes: MAGs_co_1366_fna209_1462_173, MAGs_co_1366_fna117_4850_3756, MAGs_co_1366_fna41_2912_3787, MAGs_co_1366_fna15_8741_7434